Hyaluronan Metabolism in Homo sapiens
Subsystem of Shen2019 (dwgoblue/SCOOTI), a genome-scale metabolic model of Homo sapiens. It holds 5 reactions and 6 genes.

- H2O + hyaluronan => D-Glucuronate + hyaluronan degradation product 1 in the lysosome. beta-glucuronidase, lysosomal, encoded by GUSB.
- H2O + hyaluronan degradation product 1 => N-Acetyl-D-glucosamine + hyaluronan biosynthesis, precursor 1 in the lysosome. beta-N-acetylhexosaminidase, lysosomal, encoded by (HEXA and HEXB) or HEXA or HEXB.
- 2 H2O + hyaluronan biosynthesis, precursor 1 => N-Acetyl-D-glucosamine + D-Glucuronate in the lysosome. beta-glucuronidase, lysosomal, encoded by GUSB.
- UDP-N-acetyl-D-glucosamine [cytosol] + UDP-D-glucuronate [cytosol] => 2 H+ [cytosol] + hyaluronan biosynthesis, precursor 1 [extracellular space] + 2 UDP [cytosol]. hyaluronan synthase, encoded by HAS3 or HAS1 or HAS3 or HAS2.
- hyaluronan biosynthesis, precursor 1 [extracellular space] + UDP-N-acetyl-D-glucosamine [cytosol] + UDP-D-glucuronate [cytosol] => 2 H+ [cytosol] + hyaluronan [extracellular space] + 2 UDP [cytosol]. hyaluronan synthase, encoded by HAS3 or HAS1 or HAS3 or HAS2.

Genes: GUSB, HAS3, HAS1, HAS2, HEXA, HEXB